# Pentose phosphate pathway - Acinetobacter sp. C26M
KEGG pathway accz00030
Organism: Acinetobacter sp. C26M
Genes are placed on KEGG's reference pathway by orthology. The organism may not use every step.
Only part of this genome's gene assignments is listed here.
Class: Metabolism > Carbohydrate metabolism

The pentose phosphate pathway is a process of glucose turnover that produces NADPH as reducing equivalents and pentoses as essential parts of nucleotides. There are two different phases in the pathway. One is irreversible oxidative phase in which glucose-6P is converted to ribulose-5P by oxidative decarboxylation, and NADPH is generated. The other is reversible non-oxidative phase in which phosphorylated sugars are interconverted to generate xylulose-5P, ribulose-5P, and ribose-5P. Phosphoribosyl pyrophosphate (PRPP) formed from ribose-5P is an activated compound used in the biosynthesis of histidine and purine/pyrimidine nucleotides. This pathway map also shows the Entner-Doudoroff pathway where 6-P-gluconate is dehydrated and then cleaved into pyruvate and glyceraldehyde-3P.

Reactions:
- D-Ribulose 5-phosphate <=> D-Ribose 5-phosphate. D-Ribose 5-phosphate <=> D-Ribulose 5-phosphate (R01056, EC 5.3.1.6). Catalysed by ribose 5-phosphate isomerase A: rpiA (NDN11_08330).

Modules complete in this genome:
- Pentose phosphate pathway, non-oxidative phase, fructose-6P => ribose-5P (M00007)
